Glycine, serine and threonine metabolism - Streptococcus pneumoniae SPN994039 (serotype 3)
KEGG pathway spno00260
Organism: Streptococcus pneumoniae SPN994039 (serotype 3) (Prokaryotes > Bacteria > Bacilli > Streptococcus)
Genes are placed on KEGG's reference pathway by orthology. The organism may not use every step.
Class: Metabolism > Amino acid metabolism

Threonine biosynthesis, aspartate => homoserine => threonine (module M00018, complete in this genome):
1) L-Aspartate => 4-Phospho-L-aspartate. ATP + L-Aspartate <=> ADP + 4-Phospho-L-aspartate (R00480, EC 2.7.2.4). Catalysed by aspartate kinase: SPN994039_03950.
2) 4-Phospho-L-aspartate => L-Aspartate 4-semialdehyde. L-Aspartate 4-semialdehyde + Orthophosphate + NADP+ <=> 4-Phospho-L-aspartate + NADPH + H+ (R02291, EC 1.2.1.11). Catalysed by aspartate-semialdehyde dehydrogenase: asd (SPN994039_09030).
3) L-Aspartate 4-semialdehyde <=> L-Homoserine. L-Homoserine + NAD+ <=> L-Aspartate 4-semialdehyde + NADH + H+ (R01773, EC 1.1.1.3). Catalysed by homoserine dehydrogenase: hom (SPN994039_11820). Alternatively: L-Homoserine + NADP+ <=> L-Aspartate 4-semialdehyde + NADPH + H+ (R01775, EC 1.1.1.3). Catalysed by homoserine dehydrogenase: hom.
4) L-Homoserine => O-Phospho-L-homoserine. ATP + L-Homoserine <=> ADP + O-Phospho-L-homoserine (R01771, EC 2.7.1.39). Catalysed by homoserine kinase: thrB (SPN994039_11810).
5) O-Phospho-L-homoserine => L-Threonine. O-Phospho-L-homoserine + H2O <=> L-Threonine + Orthophosphate (R01466, EC 4.2.3.1). Catalysed by threonine synthase: SPN994039_18160.

Further reactions:
  Glycine <=> L-Serine. 5,10-Methylenetetrahydrofolate + Glycine + H2O <=> Tetrahydrofolate + L-Serine (R00945, EC 2.1.2.1). Catalysed by glycine hydroxymethyltransferase: glyA (SPN994039_09120).
  L-Serine => Pyruvate. L-Serine <=> Pyruvate + Ammonia (R00220, EC 4.3.1.17, 4.3.1.19). Catalysed by L-serine dehydratase: sdhA (SPN994039_01370), sdhB (SPN994039_01380); threonine dehydratase: ilvA (SPN994039_04280).
  Dihydrolipoylprotein => Lipoylprotein. Dihydrolipoylprotein + NAD+ <=> Lipoylprotein + NADH + H+ (R03815, EC 1.8.1.4). Catalysed by dihydrolipoyl dehydrogenase: acoL (SPN994039_10350).
  L-Allothreonine => L-2-Amino-3-oxobutanoic acid. L-Allothreonine + NADP+ <=> L-2-Amino-3-oxobutanoic acid + NADPH + H+ (R10851, EC 1.1.1.381). Catalysed by 3-hydroxy acid dehydrogenase / malonic semialdehyde reductase: SPN994039_16760.
  L-Threonine => 2-Oxobutanoate. L-Threonine <=> 2-Oxobutanoate + Ammonia (R00996, EC 4.3.1.19). Catalysed by threonine dehydratase: ilvA.
  L-Serine => L-Tryptophan. L-Serine + Indoleglycerol phosphate <=> L-Tryptophan + D-Glyceraldehyde 3-phosphate + H2O (R02722, EC 4.2.1.20). Catalysed by tryptophan synthase alpha chain: trpA (SPN994039_15860); tryptophan synthase beta chain: trpB (SPN994039_15870).
  2-Phospho-D-glycerate <=> 3-Phospho-D-glycerate (R01518, EC 5.4.2.11). Catalysed by 2,3-bisphosphoglycerate-dependent phosphoglycerate mutase: gpmA (SPN994039_14410).

Modules complete in this genome:
  Threonine biosynthesis, aspartate => homoserine => threonine (M00018)
